Cardiolipin Biosynthesis CL(14:0/20:2(11Z,14Z)/18:0/14:0) (PW203397)

Organism: Homo sapiens
Category: Metabolic

Summary:
Cardiolipin (CL) is an important component of the inner mitochondrial membrane where it constitutes about 20% of the total lipid composition. It is essential for the optimal function of numerous enzymes that are involved in mitochondrial energy metabolism (Wikipedia). Cardiolipin biosynthesis occurs mainly in the mitochondria, but there also exists an alternative synthesis route for CDP-diacylglycerol that takes place in the endoplasmic reticulum. This second route may supplement this pathway. All membrane-localized enzymes are coloured dark green in the image. First, dihydroxyacetone phosphate (or glycerone phosphate) from glycolysis is used by the cytosolic enzyme glycerol-3-phosphate dehydrogenase [NAD(+)] to synthesize sn-glycerol 3-phosphate. Second, the mitochondrial outer membrane enzyme glycerol-3-phosphate acyltransferase esterifies an acyl-group to the sn-1 position of sn-glycerol 3-phosphate to form 1-acyl-sn-glycerol 3-phosphate (lysophosphatidic acid or LPA). Third, the enzyme 1-acyl-sn-glycerol-3-phosphate acyltransferase converts LPA into phosphatidic acid (PA or 1,2-diacyl-sn-glycerol 3-phosphate) by esterifying an acyl-group to the sn-2 position of the glycerol backbone. PA is then transferred to the inner mitochondrial membrane to continue cardiolipin synthesis. Fourth, magnesium-dependent phosphatidate cytidylyltransferase catalyzes the conversion of PA into CDP-diacylglycerol. Fifth, CDP-diacylglycerol--glycerol-3-phosphate 3-phosphatidyltransferase synthesizes phosphatidylglycerophosphate (PGP). Sixth, phosphatidylglycerophosphatase and protein-tyrosine phosphatase dephosphorylates PGP to form phosphatidylglycerol (PG). Last, cardiolipin synthase catalyzes the synthesis of cardiolipin by transferring a phosphatidyl group from a second CDP-diacylglycerol to PG. It requires a divalent metal cation cofactor.

Reactions among these elements:
1. Dihydroxyacetone phosphate + NADH => Glycerol 3-phosphate + NAD; enzyme: Glycerol-3-phosphate dehydrogenase [NAD(+)], cytoplasmic (GPD1)
2. Tetradecanoyl-CoA  + Glycerol 3-phosphate => Coenzyme A + LysoPA(14:0/0:0); enzyme: Glycerol-3-phosphate acyltransferase (GPAM), glycerol-3-phosphate acyltransferase
3. LysoPA(14:0/0:0) + Eicosadienoyl-CoA => Coenzyme A + PA(14:0/20:2(11Z,14Z)); enzyme: 1-Acyl-sn-glycerol-3-phosphate acyltransferase epsilon

Proteins:
Glycerol-3-phosphate dehydrogenase [NAD(+)], cytoplasmic (GPD1, P21695); 1-Acyl-sn-glycerol-3-phosphate acyltransferase epsilon (AGPAT5, Q9NUQ2); Phosphatidate cytidylyltransferase 2 (CDS2, O95674); CDP-diacylglycerol--glycerol-3-phosphate 3-phosphatidyltransferase, mitochondrial (PGS1, Q32NB8); Phosphatidylglycerophosphatase and protein-tyrosine phosphatase 1 (PTPMT1, Q8WUK0); Cardiolipin synthase (CRLS1, Q9UJA2); Glycerol-3-phosphate acyltransferase

Genes in the diagram:
GPAM

Metabolites:
CDP-DG(18:0/14:0); Coenzyme A; Cytidine monophosphate; Cytidine triphosphate; Dihydroxyacetone phosphate; Eicosadienoyl-CoA; Glycerol 3-phosphate; Hydrogen Ion; LysoPA(14:0/0:0); NAD; NADH; PA(14:0/20:2(11Z,14Z)); PG(16:0/16:0); Phosphate; Pyrophosphate; Tetradecanoyl-CoA ; Water

References:
PMID 16678169, PMID 21173190, PMID 22409430, PMID 16460752